A KEGG organism pathway
Organism: Erythrobacter sp. SDW2 (Prokaryotes > Bacteria > Alphaproteobacteria > Erythrobacter)
Projected from a reference pathway through KEGG orthologs, so not all of it need apply to this organism.
Only part of this genome's gene assignments is listed here.

[Reactions]
* GDP-mannose => GDP-4-dehydro-6-deoxy-D-mannose. GDP-mannose <=> GDP-4-dehydro-6-deoxy-D-mannose + H2O (R00888, EC 4.2.1.47). Catalysed by GDPmannose 4,6-dehydratase: gmd (LY632_03015).
* D-Fructose 1,6-bisphosphate => D-Fructose 6-phosphate. D-Fructose 1,6-bisphosphate + H2O <=> D-Fructose 6-phosphate + Orthophosphate (R00762, EC 3.1.3.11). Catalysed by fructose-1,6-bisphosphatase II / sedoheptulose-1,7-bisphosphatase: glpX (LY632_03365).
* D-Fructose 1,6-bisphosphate <=> D-Glyceraldehyde 3-phosphate. D-Fructose 1,6-bisphosphate <=> Glycerone phosphate + D-Glyceraldehyde 3-phosphate (R01068, EC 4.1.2.13). Catalysed by fructose-bisphosphate aldolase, class I: LY632_09525.
* D-Glyceraldehyde 3-phosphate <=> Glycerone phosphate (R01015, EC 5.3.1.1). Catalysed by triosephosphate isomerase (TIM): tpiA (LY632_08310).
* D-Fructose 1-phosphate <=> Glycerone phosphate + D-Glyceraldehyde (R02568, EC 4.1.2.13). Catalysed by fructose-bisphosphate aldolase, class I: LY632_09525.
* D-Allose 6-phosphate <=> D-Allulose 6-phosphate (R09030, EC 5.3.1.6). Catalysed by ribose 5-phosphate isomerase B: rpiB (LY632_09105).

This pathway is Fructose and mannose metabolism - Erythrobacter sp. SDW2.
KEGG pathway erys00051
Class: Metabolism > Carbohydrate metabolism
